A KEGG organism pathway
Organism: Arthrobacter sp. U41 (Prokaryotes > Bacteria > Actinomycetota > Arthrobacter)
Derived from the reference map by orthology, which does not show that the pathway is active here.

Reaction sequence 1
(1) UDP-glucose <=> UDP-alpha-D-galactose (R00291, EC 5.1.3.2). Catalysed by UDP-glucose 4-epimerase: ASPU41_11235.
(2) UDP-alpha-D-galactose <=> UDP-alpha-D-galactofuranose (R00505, EC 5.4.99.9). Catalysed by UDP-galactopyranose mutase: ASPU41_19450.

Further reactions
  alpha-D-Galactose => alpha-D-Galactose 1-phosphate. ATP + alpha-D-Galactose <=> ADP + alpha-D-Galactose 1-phosphate (R01092, EC 2.7.1.6). Catalysed by galactokinase: ASPU41_03195, ASPU41_11120.
  D-Galactonate => 2-Dehydro-3-deoxy-D-galactonate. D-Galactonate <=> 2-Dehydro-3-deoxy-D-galactonate + H2O (R03033, EC 4.2.1.6). Catalysed by galactonate dehydratase: ASPU41_02890.
  D-Tagatose 6-phosphate <=> D-Tagatose 1,6-bisphosphate. D-Tagatose 6-phosphate + ATP <=> D-Tagatose 1,6-bisphosphate + ADP (R03236, EC 2.7.1.11). Catalysed by 6-phosphofructokinase 2: ASPU41_17880; ATP-dependent phosphofructokinase / diphosphate-dependent phosphofructokinase: ASPU41_00990.
  D-Tagatose 1,6-bisphosphate <=> Glycerone phosphate + D-Glyceraldehyde 3-phosphate (R01069, EC 4.1.2.40). Catalysed by tagatose 1,6-diphosphate aldolase GatY/KbaY: ASPU41_06590, ASPU41_07195.
  D-Tagatose 6-phosphate <=> D-Tagatose 1,6-bisphosphate. CTP + D-Tagatose 6-phosphate <=> CDP + D-Tagatose 1,6-bisphosphate (R03237, EC 2.7.1.11). Catalysed by 6-phosphofructokinase 2: ASPU41_17880.
  D-Tagatose 6-phosphate <=> D-Tagatose 1,6-bisphosphate. UTP + D-Tagatose 6-phosphate <=> UDP + D-Tagatose 1,6-bisphosphate (R03238, EC 2.7.1.11). Catalysed by 6-phosphofructokinase 2: ASPU41_17880.
  D-Tagatose 6-phosphate <=> D-Tagatose 1,6-bisphosphate. ITP + D-Tagatose 6-phosphate <=> IDP + D-Tagatose 1,6-bisphosphate (R03239, EC 2.7.1.11). Catalysed by 6-phosphofructokinase 2: ASPU41_17880.
  alpha-D-Glucose <=> alpha-D-Glucose 6-phosphate. ATP + alpha-D-Glucose <=> ADP + alpha-D-Glucose 6-phosphate (R01786, EC 2.7.1.2). Catalysed by glucokinase: ASPU41_13055.
  alpha-D-Galactosyl-(1->3)-1D-myo-inositol <=> D-Galactose + myo-Inositol. alpha-D-Galactosyl-(1->3)-1D-myo-inositol + H2O <=> myo-Inositol + D-Galactose (R01194, EC 3.2.1.22). Catalysed by alpha-galactosidase: ASPU41_03170.
  Raffinose => Sucrose. Raffinose + H2O <=> D-Galactose + Sucrose (R01103, EC 3.2.1.22). Catalysed by alpha-galactosidase: ASPU41_03170.
  Sucrose => D-Glucose + D-Fructose. Sucrose + H2O <=> D-Fructose + D-Glucose (R00801, EC 3.2.1.10, 3.2.1.20, 3.2.1.26). Catalysed by oligo-1,6-glucosidase: ASPU41_09990; alpha-glucosidase: ASPU41_01155; beta-fructofuranosidase: ASPU41_01730.
  Raffinose => Melibiose. Raffinose + H2O <=> Melibiose + D-Fructose (R02410, EC 3.2.1.26). Catalysed by beta-fructofuranosidase: ASPU41_01730.
  Melibiose => D-Galactose + D-Glucose. Melibiose + H2O <=> D-Galactose + D-Glucose (R01101, EC 3.2.1.22). Catalysed by alpha-galactosidase: ASPU41_03170.
  Stachyose => D-Galactose + Raffinose. Stachyose + H2O <=> Raffinose + D-Galactose (R03634, EC 3.2.1.22). Catalysed by alpha-galactosidase: ASPU41_03170.
  Stachyose => D-Gal alpha 1->6D-Gal alpha 1->6D-Glucose. Stachyose + H2O <=> D-Gal alpha 1->6D-Gal alpha 1->6D-Glucose + D-Fructose (R03635, EC 3.2.1.26). Catalysed by beta-fructofuranosidase: ASPU41_01730.
  D-Gal alpha 1->6D-Gal alpha 1->6D-Glucose => Melibiose + D-Galactose. D-Gal alpha 1->6D-Gal alpha 1->6D-Glucose + H2O <=> D-Galactose + Melibiose (R05549, EC 3.2.1.22). Catalysed by alpha-galactosidase: ASPU41_03170.
  D-Glucose 1-phosphate <=> UDP-glucose. UTP + D-Glucose 1-phosphate <=> Diphosphate + UDP-glucose (R00289, EC 2.7.7.9). Catalysed by UTP--glucose-1-phosphate uridylyltransferase: ASPU41_00335, ASPU41_01965.
  D-Glucose 1-phosphate <=> alpha-D-Glucose 6-phosphate (R00959, EC 5.4.2.2). Catalysed by phosphoglucomutase: ASPU41_06750.
  3-beta-D-Galactosyl-sn-glycerol <=> Glycerol + D-Galactose. 3-beta-D-Galactosyl-sn-glycerol + H2O <=> D-Galactose + Glycerol (R01104, EC 3.2.1.22). Catalysed by alpha-galactosidase: ASPU41_03170.
  Epimelibiose <=> D-Mannose + D-Galactose. Epimelibiose + H2O <=> D-Mannose + D-Galactose (R01329, EC 3.2.1.22). Catalysed by alpha-galactosidase: ASPU41_03170.
  Melibiitol <=> D-Sorbitol + D-Galactose. Melibiitol + H2O <=> D-Sorbitol + D-Galactose (R02926, EC 3.2.1.22). Catalysed by alpha-galactosidase: ASPU41_03170.

The pathway described above: Galactose metabolism - Arthrobacter sp. U41
KEGG pathway aru00052
Class: Metabolism > Carbohydrate metabolism

Modules complete in this genome
  UDP-Galf biosynthesis, UDP-Glc => UDP-Galf (M01004)
